Cardiolipin Biosynthesis CL(20:5(5Z,8Z,11Z,14Z,17Z)/22:6(4Z,7Z,10Z,13Z,16Z,19Z)/18:4(6Z,9Z,12Z,15Z)/20:5(5Z,8Z,11Z,14Z,17Z)) (SMP0287422)

Organism: Homo sapiens
Category: Metabolite Pathway / Metabolic

Summary:
Cardiolipin (CL) is an important component of the inner mitochondrial membrane where it constitutes about 20% of the total lipid composition. It is essential for the optimal function of numerous enzymes that are involved in mitochondrial energy metabolism (Wikipedia). Cardiolipin biosynthesis occurs mainly in the mitochondria, but there also exists an alternative synthesis route for CDP-diacylglycerol that takes place in the endoplasmic reticulum. This second route may supplement this pathway. All membrane-localized enzymes are coloured dark green in the image. First, dihydroxyacetone phosphate (or glycerone phosphate) from glycolysis is used by the cytosolic enzyme glycerol-3-phosphate dehydrogenase [NAD(+)] to synthesize sn-glycerol 3-phosphate. Second, the mitochondrial outer membrane enzyme glycerol-3-phosphate acyltransferase esterifies an acyl-group to the sn-1 position of sn-glycerol 3-phosphate to form 1-acyl-sn-glycerol 3-phosphate (lysophosphatidic acid or LPA). Third, the enzyme 1-acyl-sn-glycerol-3-phosphate acyltransferase converts LPA into phosphatidic acid (PA or 1,2-diacyl-sn-glycerol 3-phosphate) by esterifying an acyl-group to the sn-2 position of the glycerol backbone. PA is then transferred to the inner mitochondrial membrane to continue cardiolipin synthesis. Fourth, magnesium-dependent phosphatidate cytidylyltransferase catalyzes the conversion of PA into CDP-diacylglycerol. Fifth, CDP-diacylglycerol--glycerol-3-phosphate 3-phosphatidyltransferase synthesizes phosphatidylglycerophosphate (PGP). Sixth, phosphatidylglycerophosphatase and protein-tyrosine phosphatase dephosphorylates PGP to form phosphatidylglycerol (PG). Last, cardiolipin synthase catalyzes the synthesis of cardiolipin by transferring a phosphatidyl group from a second CDP-diacylglycerol to PG. It requires a divalent metal cation cofactor.

Proteins:
Glycerol-3-phosphate dehydrogenase [NAD(+)], cytoplasmic (GPD1, P21695); 1-Acyl-sn-glycerol-3-phosphate acyltransferase epsilon (AGPAT5, Q9NUQ2); Phosphatidate cytidylyltransferase 2 (CDS2, O95674); CDP-diacylglycerol--glycerol-3-phosphate 3-phosphatidyltransferase, mitochondrial (PGS1, Q32NB8); Phosphatidylglycerophosphatase and protein-tyrosine phosphatase 1 (PTPMT1, Q8WUK0); Cardiolipin synthase (CRLS1, Q9UJA2); Glycerol-3-phosphate acyltransferase

Genes in the diagram:
GPAM

Metabolites:
Coenzyme A; Cytidine monophosphate; Cytidine triphosphate; Dihydroxyacetone phosphate; Docosahexaenoyl-CoA; Eicosapentaenoyl-CoA; Glycerol 3-phosphate; Hydrogen Ion; LysoPA(20:5(5Z,8Z,11Z,14Z,17Z)/0:0); NAD; NADH; PA(20:5(5Z,8Z,11Z,14Z,17Z)/22:6(4Z,7Z,10Z,13Z,16Z,19Z)); PG(16:0/16:0); Phosphate; Pyrophosphate; Water

Reactions among these elements:
1. Dihydroxyacetone phosphate + NADH => Glycerol 3-phosphate + NAD; enzyme: Glycerol-3-phosphate dehydrogenase [NAD(+)], cytoplasmic (GPD1)
2. Eicosapentaenoyl-CoA + Glycerol 3-phosphate => Coenzyme A + LysoPA(20:5(5Z,8Z,11Z,14Z,17Z)/0:0); enzyme: Glycerol-3-phosphate acyltransferase (GPAM)
3. LysoPA(20:5(5Z,8Z,11Z,14Z,17Z)/0:0) + Docosahexaenoyl-CoA => Coenzyme A + PA(20:5(5Z,8Z,11Z,14Z,17Z)/22:6(4Z,7Z,10Z,13Z,16Z,19Z)); enzyme: 1-Acyl-sn-glycerol-3-phosphate acyltransferase epsilon

References:
PMID 16678169, PMID 21173190, PMID 22409430, PMID 18238778, PMID 16460752, PMID 24549054, PMID 7772607, PMID 14702039, PMID 17974005